One subsystem of Path2Models BMID000000142057, a genome-scale metabolic model of Propionibacterium acnes 6609: 35 reactions and 42 genes.
The model assigns no subsystems; reactions are grouped by the KEGG pathway of their KEGG reaction, so a group may be only a fragment of its pathway. Arrows are two-way because the pipeline did not curate directions.

1. D-fructose-1,6-bisphosphate D-glyceraldehyde-3-phosphate-lyase (glycerone-phosphate-forming), EC 4.1.2.13
   D-fructofuranose 1,6-bisphosphate(4-) <=> D-glyceraldehyde 3-phosphate + glycerone phosphate  (intracellular)
   Genes: TIB1ST10_10235 or TIB1ST10_10295

2. D-glyceraldehyde-3-phosphate:NAD+ oxidoreductase (phosphorylating), EC 1.2.1.12, 1.2.1.13, 1.2.1.59
   H(+) + NADH(2-) + 3-phosphonato-D-glyceroyl phosphate(4-) <=> D-glyceraldehyde 3-phosphate + NAD(+) + phosphate  (intracellular)
   Genes: TIB1ST10_04215

3. D-glyceraldehyde-3-phosphate aldose-ketose-isomerase, EC 5.3.1.1
   glycerone phosphate <=> D-glyceraldehyde 3-phosphate  (intracellular)
   Genes: TIB1ST10_04225

4. D-glyceraldehyde-3-phosphate:NADP+ oxidoreductase (phosphorylating), EC 1.2.1.13, 1.2.1.59
   H(+) + 3-phosphonato-D-glyceroyl phosphate(4-) + NADPH <=> NADP(+) + D-glyceraldehyde 3-phosphate + phosphate  (intracellular)
   Genes: TIB1ST10_04215

5. (S)-Lactate:NAD+ oxidoreductase, EC 1.1.1.27
   H(+) + NADH(2-) + pyruvate <=> (S)-lactate + NAD(+)  (intracellular)
   Genes: TIB1ST10_00065 or TIB1ST10_04585 or TIB1ST10_09945

6. enzyme N6-(dihydrolipoyl)lysine:NAD+ oxidoreductase, EC 1.8.1.4
   H(+) + NADH(2-) + Enzyme N6-(lipoyl)lysine <=> dihydrolipoylprotein + NAD(+)  (intracellular)
   Genes: TIB1ST10_06295 or TIB1ST10_08850 or TIB1ST10_03580 or TIB1ST10_06460 or TIB1ST10_09715 or TIB1ST10_09720 or TIB1ST10_05085 or TIB1ST10_10615 or TIB1ST10_10620 or TIB1ST10_10625

7. acetyl-CoA:enzyme N6-(dihydrolipoyl)lysine S-acetyltransferase, EC 2.3.1.12
   dihydrolipoylprotein + acetyl-CoA(4-) <=> CoA + [Dihydrolipoyllysine-residue acetyltransferase] S-acetyldihydrolipoyllysine  (intracellular)
   Genes: TIB1ST10_10615 or TIB1ST10_05085 or TIB1ST10_06295 or TIB1ST10_08850 or TIB1ST10_10620 or TIB1ST10_10625

8. R03270, EC 1.2.4.1
   H(+) + [Dihydrolipoyllysine-residue acetyltransferase] S-acetyldihydrolipoyllysine + Thiamine diphosphate <=> 2-Hydroxyethyl-ThPP + Enzyme N6-(lipoyl)lysine  (intracellular)
   Genes: TIB1ST10_05085 or TIB1ST10_10620 or TIB1ST10_10625 or TIB1ST10_06295 or TIB1ST10_08850 or TIB1ST10_10615

9. pyruvate:thiamin diphosphate acetaldehydetransferase (decarboxylating), EC 1.2.4.1, 2.2.1.6, 4.1.1.1
   H(+) + H(+) + pyruvate + Thiamine diphosphate <=> CO(2) + 2-Hydroxyethyl-ThPP  (intracellular)
   Genes: TIB1ST10_05085 or TIB1ST10_10620 or TIB1ST10_10625 or TIB1ST10_07070 or TIB1ST10_06295 or TIB1ST10_08850 or TIB1ST10_10615

10. pyruvate:ferredoxin 2-oxidoreductase (CoA-acetylating), EC 1.2.7.-, 1.2.7.1
   H(+) + CO(2) + reduced ferredoxin + acetyl-CoA(4-) <=> CoA + oxidized ferredoxin + pyruvate  (intracellular)
   Genes: TIB1ST10_05085 or TIB1ST10_06295 or TIB1ST10_08850 or TIB1ST10_10615 or TIB1ST10_10620 or TIB1ST10_10625 or TIB1ST10_00815

11. ATP:pyruvate 2-O-phosphotransferase, EC 2.7.1.40
   pyruvate + ATP <=> H(+) + ADP + phosphoenolpyruvate  (intracellular)
   Genes: TIB1ST10_03970 or TIB1ST10_04250

12. 2-phospho-D-glycerate hydro-lyase (phosphoenolpyruvate-forming), EC 4.2.1.11
   H2O + phosphoenolpyruvate <=> 2-phospho-D-glycerate  (intracellular)
   Genes: TIB1ST10_02810

13. 2-Phospho-D-glycerate 2,3-phosphomutase, EC 5.4.2.1, 5.4.2.4
   3-phospho-D-glycerate <=> 2-phospho-D-glycerate  (intracellular)
   Genes: TIB1ST10_01865 or TIB1ST10_02125 or TIB1ST10_04180 or TIB1ST10_04325

14. ATP:D-fructose-6-phosphate 1-phosphotransferase, EC 2.7.1.11
   H(+) + D-fructofuranose 1,6-bisphosphate(4-) + ADP <=> ATP + beta-D-fructofuranose 6-phosphate(2-)  (intracellular)
   Genes: TIB1ST10_00465 or TIB1ST10_00725 or TIB1ST10_11545

15. alpha-D-Glucose 6-phosphate ketol-isomerase, EC 5.3.1.9
   beta-D-fructofuranose 6-phosphate(2-) <=> alpha-D-glucose 6-phosphate(2-)  (intracellular)
   Genes: TIB1ST10_10840

16. Protein-N(pai)-phosphohistidine:sugar N(pai)-phosphotransferase, EC 2.7.1.69
   2 H(+) + alpha-D-glucose 6-phosphate(2-) + Protein histidine <=> D-glucopyranose + Protein N(pi)-phospho-L-histidine  (intracellular)
   Genes: TIB1ST10_01515 or TIB1ST10_01520 or TIB1ST10_03495

17. Protein-N(pai)-phosphohistidine:sugar N(pai)-phosphotransferase, EC 2.7.1.69
   2 H(+) + arbutin 6-phosphate + Protein histidine <=> hydroquinone O-beta-D-glucopyranoside + Protein N(pi)-phospho-L-histidine  (intracellular)
   Genes: TIB1ST10_01515 or TIB1ST10_03495

18. Protein-N(pai)-phosphohistidine:sugar N(pai)-phosphotransferase, EC 2.7.1.69
   2 H(+) + salicin-6-phosphate + Protein histidine <=> salicin + Protein N(pi)-phospho-L-histidine  (intracellular)
   Genes: TIB1ST10_01515 or TIB1ST10_03495

19. alpha-D-Glucose 1-phosphate 1,6-phosphomutase, EC 5.4.2.10, 5.4.2.2, 5.4.2.5, 5.4.2.6, 5.4.2.8
   alpha-D-glucose 6-phosphate(2-) <=> alpha-D-glucose 1-phosphate(2-)  (intracellular)
   Genes: TIB1ST10_05675

20. alpha-D-Glucose 6-phosphate ketol-isomerase, EC 5.1.3.15, 5.3.1.9
   alpha-D-glucose 6-phosphate(2-) <=> beta-D-glucose 6-phosphate(2-)  (intracellular)
   Genes: TIB1ST10_10840 or TIB1ST10_10430

21. D-glucose-6-phosphate aldose-ketose-isomerase, EC 5.3.1.9
   beta-D-fructofuranose 6-phosphate(2-) <=> beta-D-glucose 6-phosphate(2-)  (intracellular)
   Genes: TIB1ST10_10840

22. ATP:beta-D-glucose 6-phosphotransferase, EC 2.7.1.1, 2.7.1.2
   H(+) + beta-D-glucose 6-phosphate(2-) + ADP <=> beta-D-glucose + ATP  (intracellular)
   Genes: TIB1ST10_03730 or TIB1ST10_10790

23. Polyphosphate:D-glucose 6-phosphotransferase, EC 2.7.1.63
   beta-D-glucose + an oligophosphate <=> an oligophosphate + beta-D-glucose 6-phosphate(2-)  (intracellular)
   Genes: TIB1ST10_10790 or TIB1ST10_03730

24. Polyphosphate:D-glucose 6-phosphotransferase, EC 2.7.1.63
   an oligophosphate + alpha-D-glucose <=> an oligophosphate + alpha-D-glucose 6-phosphate(2-)  (intracellular)
   Genes: TIB1ST10_10790 or TIB1ST10_03730

25. ATP:alpha-D-glucose 6-phosphotransferase, EC 2.7.1.1, 2.7.1.2
   H(+) + alpha-D-glucose 6-phosphate(2-) + ADP <=> ATP + alpha-D-glucose  (intracellular)
   Genes: TIB1ST10_03730 or TIB1ST10_10790

26. alpha-D-Glucose 6-phosphate phosphohydrolase, EC 3.1.3.9
   H2O + alpha-D-glucose 6-phosphate(2-) <=> phosphate + alpha-D-glucose  (intracellular)
   Genes: TIB1ST10_03730 or TIB1ST10_10790

27. ADP:D-glucose 6-phosphotransferase, EC 2.7.1.147
   H(+) + AMP + alpha-D-glucose 6-phosphate(2-) <=> ADP + alpha-D-glucose  (intracellular)
   Genes: TIB1ST10_03730 or TIB1ST10_10790

28. Arbutin 6-phosphate glucohydrolase, EC 3.2.1.86
   H2O + arbutin 6-phosphate <=> hydroquinone + beta-D-glucose 6-phosphate(2-)  (intracellular)
   Genes: TIB1ST10_00295 or TIB1ST10_05880

29. Salicin 6-phosphate glucohydrolase, EC 3.2.1.86
   H2O + salicin-6-phosphate <=> salicyl alcohol + beta-D-glucose 6-phosphate(2-)  (intracellular)
   Genes: TIB1ST10_00295 or TIB1ST10_05880

30. ADP:D-glucose 6-phosphotransferase, EC 2.7.1.147
   H(+) + AMP + beta-D-glucose 6-phosphate(2-) <=> beta-D-glucose + ADP  (intracellular)
   Genes: TIB1ST10_03730 or TIB1ST10_10790

31. D-Fructose-1,6-bisphosphate 1-phosphohydrolase, EC 3.1.3.11
   H2O + D-fructofuranose 1,6-bisphosphate(4-) <=> beta-D-fructofuranose 6-phosphate(2-) + phosphate  (intracellular)
   Genes: TIB1ST10_00465 or TIB1ST10_00725 or TIB1ST10_11545

32. ADP:D-fructose-6-phosphate 1-phosphotransferase, EC 2.7.1.146
   H(+) + AMP + D-fructofuranose 1,6-bisphosphate(4-) <=> ADP + beta-D-fructofuranose 6-phosphate(2-)  (intracellular)
   Genes: TIB1ST10_00465 or TIB1ST10_00725 or TIB1ST10_11545

33. ATP:3-phospho-D-glycerate 1-phosphotransferase, EC 2.7.2.3
   3-phosphonato-D-glyceroyl phosphate(4-) + ADP <=> 3-phospho-D-glycerate + ATP  (intracellular)
   Genes: TIB1ST10_04220

34. Acetate:CoA ligase (AMP-forming), EC 6.2.1.1
   diphosphate(3-) + AMP + acetyl-CoA(4-) <=> CoA + acetate + ATP  (intracellular)
   Genes: TIB1ST10_04690 or TIB1ST10_04695

35. Acetate:CoA ligase (ADP-forming), EC 6.2.1.13
   CoA + acetate + ATP <=> acetyl-CoA(4-) + ADP + phosphate  (intracellular)
   Genes: TIB1ST10_04690 or TIB1ST10_04695

Genes: TIB1ST10_10235, TIB1ST10_10295, TIB1ST10_05085, TIB1ST10_10620, TIB1ST10_10625, TIB1ST10_07070, TIB1ST10_06295, TIB1ST10_08850, TIB1ST10_10615, TIB1ST10_00065, TIB1ST10_04585, TIB1ST10_09945, TIB1ST10_03970, TIB1ST10_04250, TIB1ST10_02810, TIB1ST10_01865, TIB1ST10_02125, TIB1ST10_04180, TIB1ST10_04325, TIB1ST10_04215, TIB1ST10_04225, TIB1ST10_00465, TIB1ST10_00725, TIB1ST10_11545, TIB1ST10_01515, TIB1ST10_01520, TIB1ST10_03495, TIB1ST10_10840, TIB1ST10_05675, TIB1ST10_03730, TIB1ST10_10790, TIB1ST10_10430, TIB1ST10_03580, TIB1ST10_06460, TIB1ST10_09715, TIB1ST10_09720, TIB1ST10_04220, TIB1ST10_00295, TIB1ST10_05880, TIB1ST10_04690, TIB1ST10_04695, TIB1ST10_00815

Subsystem: Glycolysis / Gluconeogenesis